One subsystem of Carnobacterium_maltaromaticum_S47_bc42_testmultiplegenomes (TheMEMOLab/SalmonMicrobialGenomeAtlas_SMGA), a genome-scale metabolic model of Carnobacterium maltaromaticum: 15 reactions and 40 genes.
The model file names no subsystems; reactions are grouped by the subsystem or pathway that their identifiers have in BiGG, VMH, KEGG or MetaCyc, so a group may be only a fragment of its pathway.

- H2O + L-Arginine => Ammonium + L-Citrulline in the cytosol. L Arginine iminohydrolase (EC 3.5.3.6), encoded by Carnobacterium_maltaromaticum_S47_bc42__testmultiplegenomes.RAST.CDS.315.
- H2O + Naccitr_L <=> Acetate + L-Citrulline in the cytosol. N acetyl L citrulline amidohydrolase (EC 3.5.1.16), encoded by Carnobacterium_maltaromaticum_S47_bc42__testmultiplegenomes.RAST.CDS.3246 or Carnobacterium_maltaromaticum_S47_bc42__testmultiplegenomes.RAST.CDS.548 or Carnobacterium_maltaromaticum_S47_bc42__testmultiplegenomes.RAST.CDS.1278 or Carnobacterium_maltaromaticum_S47_bc42__testmultiplegenomes.RAST.CDS.1277.
- H2O + N2-Acetyl-L-ornithine <=> Acetate + Ornithine in the cytosol. N2 Acetyl L ornithine amidohydrolase (EC 3.5.1.14, 3.5.1.16), encoded by Carnobacterium_maltaromaticum_S47_bc42__testmultiplegenomes.RAST.CDS.3246 or Carnobacterium_maltaromaticum_S47_bc42__testmultiplegenomes.RAST.CDS.548 or Carnobacterium_maltaromaticum_S47_bc42__testmultiplegenomes.RAST.CDS.1278 or Carnobacterium_maltaromaticum_S47_bc42__testmultiplegenomes.RAST.CDS.1277.
- Carbamoyl phosphate + Ornithine => Phosphate + H+ + L-Citrulline in the cytosol. Carbamoyl phosphate L ornithine carbamoyltransferase (EC 2.1.3.3), encoded by Carnobacterium_maltaromaticum_S47_bc42__testmultiplegenomes.RAST.CDS.1810 or Carnobacterium_maltaromaticum_S47_bc42__testmultiplegenomes.RAST.CDS.316.
- L-Glutamate + N2-Acetyl-L-ornithine <=> N-Acetyl-L-glutamate + Ornithine in the cytosol. N2 Acetyl L ornithine L glutamate N acetyltransferase (EC 2.3.1.35), encoded by Carnobacterium_maltaromaticum_S47_bc42__testmultiplegenomes.RAST.CDS.1805 or Carnobacterium_maltaromaticum_S47_bc42__testmultiplegenomes.RAST.CDS.1804.
- ATP + N-Acetyl-L-glutamate <=> ADP + N-Acetyl-L-glutamyl 5-phosphate in the cytosol. ATP N acetyl L glutamate 5 phosphotransferase (EC 2.7.2.8), encoded by Carnobacterium_maltaromaticum_S47_bc42__testmultiplegenomes.RAST.CDS.1806 or Carnobacterium_maltaromaticum_S47_bc42__testmultiplegenomes.RAST.CDS.1807.
- H+ + NADPH + N-Acetyl-L-glutamyl 5-phosphate => Phosphate + NADP+ + N-Acetyl-L-glutamate 5-semialdehyde in the cytosol. N acetyl L glutamate 5 semialdehyde NADP plus 5 oxidoreductase phosphrylating (EC 1.2.1.38), encoded by Carnobacterium_maltaromaticum_S47_bc42__testmultiplegenomes.RAST.CDS.1803.
- 2-Oxoglutarate + N2-Acetyl-L-ornithine <=> L-Glutamate + N-Acetyl-L-glutamate 5-semialdehyde in the cytosol. N2 Acetyl L ornithine 2 oxoglutarate aminotransferase (EC 2.6.1.11), encoded by Carnobacterium_maltaromaticum_S47_bc42__testmultiplegenomes.RAST.CDS.1809 or Carnobacterium_maltaromaticum_S47_bc42__testmultiplegenomes.RAST.CDS.1808.
- ATP + L-Glutamate => ADP + L-Glutamate 5-phosphate in the cytosol. ATP L glutamate 5 phosphotransferase (EC 2.7.2.11), encoded by Carnobacterium_maltaromaticum_S47_bc42__testmultiplegenomes.RAST.CDS.3386 or Carnobacterium_maltaromaticum_S47_bc42__testmultiplegenomes.RAST.CDS.3385.
- H+ + NADPH + L-Glutamate 5-phosphate => Phosphate + NADP+ + L-Glutamate 5-semialdehyde in the cytosol. L glutamate 5 semialdehyde NADP plus 5 oxidoreductase phosphorylating (EC 1.2.1.41), encoded by Carnobacterium_maltaromaticum_S47_bc42__testmultiplegenomes.RAST.CDS.3387 or Carnobacterium_maltaromaticum_S47_bc42__testmultiplegenomes.RAST.CDS.3388.
- L-Glutamate 5-semialdehyde => H2O + H+ + 1-Pyrroline-5-carboxylate in the cytosol. R03314, encoded by unknown gene.
- NAD+ + L-Proline <=> 2 H+ + NADH + 1-Pyrroline-5-carboxylate in the cytosol. L Proline NAD plus 5 oxidoreductase (EC 1.5.1.2), encoded by Carnobacterium_maltaromaticum_S47_bc42__testmultiplegenomes.RAST.CDS.1625 or Carnobacterium_maltaromaticum_S47_bc42__testmultiplegenomes.RAST.CDS.3887.
- NADP+ + L-Proline <=> 2 H+ + NADPH + 1-Pyrroline-5-carboxylate in the cytosol. L Proline NADP plus 5 oxidoreductase (EC 1.5.1.2), encoded by Carnobacterium_maltaromaticum_S47_bc42__testmultiplegenomes.RAST.CDS.3887 or Carnobacterium_maltaromaticum_S47_bc42__testmultiplegenomes.RAST.CDS.1625.
- Acetyl-CoA + L-Glutamate => H+ + CoA + N-Acetyl-L-glutamate in the cytosol. acetyl CoA L glutamate N acetyltransferase (EC 2.3.1.1), encoded by (Carnobacterium_maltaromaticum_S47_bc42__testmultiplegenomes.RAST.CDS.1805 or Carnobacterium_maltaromaticum_S47_bc42__testmultiplegenomes.RAST.CDS.1804) or (Carnobacterium_maltaromaticum_S47_bc42__testmultiplegenomes.RAST.CDS.1055 or Carnobacterium_maltaromaticum_S47_bc42__testmultiplegenomes.RAST.CDS.3280 or Carnobacterium_maltaromaticum_S47_bc42__testmultiplegenomes.RAST.CDS.675 or Carnobacterium_maltaromaticum_S47_bc42__testmultiplegenomes.RAST.CDS.355 or Carnobacterium_maltaromaticum_S47_bc42__testmultiplegenomes.RAST.CDS.1176 or Carnobacterium_maltaromaticum_S47_bc42__testmultiplegenomes.RAST.CDS.1056 or Carnobacterium_maltaromaticum_S47_bc42__testmultiplegenomes.RAST.CDS.1223 or Carnobacterium_maltaromaticum_S47_bc42__testmultiplegenomes.RAST.CDS.3326 or Carnobacterium_maltaromaticum_S47_bc42__testmultiplegenomes.RAST.CDS.1659 or Carnobacterium_maltaromaticum_S47_bc42__testmultiplegenomes.RAST.CDS.1799 or Carnobacterium_maltaromaticum_S47_bc42__testmultiplegenomes.RAST.CDS.1461 or Carnobacterium_maltaromaticum_S47_bc42__testmultiplegenomes.RAST.CDS.1834 or Carnobacterium_maltaromaticum_S47_bc42__testmultiplegenomes.RAST.CDS.2498 or Carnobacterium_maltaromaticum_S47_bc42__testmultiplegenomes.RAST.CDS.676 or Carnobacterium_maltaromaticum_S47_bc42__testmultiplegenomes.RAST.CDS.844 or Carnobacterium_maltaromaticum_S47_bc42__testmultiplegenomes.RAST.CDS.4253 or Carnobacterium_maltaromaticum_S47_bc42__testmultiplegenomes.RAST.CDS.70).
- H2O + H+ + Creatinine <=> Ammonium + methhydntn in the cytosol. Creatinine iminohydrolase (EC 3.5.4.1, 3.5.4.21), encoded by Carnobacterium_maltaromaticum_S47_bc42__testmultiplegenomes.RAST.CDS.1673 or Carnobacterium_maltaromaticum_S47_bc42__testmultiplegenomes.RAST.CDS.552 or Carnobacterium_maltaromaticum_S47_bc42__testmultiplegenomes.RAST.CDS.2194.

Genes: Carnobacterium_maltaromaticum_S47_bc42__testmultiplegenomes.RAST.CDS.3386, Carnobacterium_maltaromaticum_S47_bc42__testmultiplegenomes.RAST.CDS.3385, Carnobacterium_maltaromaticum_S47_bc42__testmultiplegenomes.RAST.CDS.1805, Carnobacterium_maltaromaticum_S47_bc42__testmultiplegenomes.RAST.CDS.1804, Carnobacterium_maltaromaticum_S47_bc42__testmultiplegenomes.RAST.CDS.1055, Carnobacterium_maltaromaticum_S47_bc42__testmultiplegenomes.RAST.CDS.3280, Carnobacterium_maltaromaticum_S47_bc42__testmultiplegenomes.RAST.CDS.675, Carnobacterium_maltaromaticum_S47_bc42__testmultiplegenomes.RAST.CDS.355, Carnobacterium_maltaromaticum_S47_bc42__testmultiplegenomes.RAST.CDS.1176, Carnobacterium_maltaromaticum_S47_bc42__testmultiplegenomes.RAST.CDS.1056, Carnobacterium_maltaromaticum_S47_bc42__testmultiplegenomes.RAST.CDS.1223, Carnobacterium_maltaromaticum_S47_bc42__testmultiplegenomes.RAST.CDS.3326, Carnobacterium_maltaromaticum_S47_bc42__testmultiplegenomes.RAST.CDS.1659, Carnobacterium_maltaromaticum_S47_bc42__testmultiplegenomes.RAST.CDS.1799, Carnobacterium_maltaromaticum_S47_bc42__testmultiplegenomes.RAST.CDS.1461, Carnobacterium_maltaromaticum_S47_bc42__testmultiplegenomes.RAST.CDS.1834, Carnobacterium_maltaromaticum_S47_bc42__testmultiplegenomes.RAST.CDS.2498, Carnobacterium_maltaromaticum_S47_bc42__testmultiplegenomes.RAST.CDS.676, Carnobacterium_maltaromaticum_S47_bc42__testmultiplegenomes.RAST.CDS.844, Carnobacterium_maltaromaticum_S47_bc42__testmultiplegenomes.RAST.CDS.4253, Carnobacterium_maltaromaticum_S47_bc42__testmultiplegenomes.RAST.CDS.70, Carnobacterium_maltaromaticum_S47_bc42__testmultiplegenomes.RAST.CDS.315, Carnobacterium_maltaromaticum_S47_bc42__testmultiplegenomes.RAST.CDS.3246, Carnobacterium_maltaromaticum_S47_bc42__testmultiplegenomes.RAST.CDS.548, Carnobacterium_maltaromaticum_S47_bc42__testmultiplegenomes.RAST.CDS.1278, Carnobacterium_maltaromaticum_S47_bc42__testmultiplegenomes.RAST.CDS.1277, Carnobacterium_maltaromaticum_S47_bc42__testmultiplegenomes.RAST.CDS.1625, Carnobacterium_maltaromaticum_S47_bc42__testmultiplegenomes.RAST.CDS.3887, Carnobacterium_maltaromaticum_S47_bc42__testmultiplegenomes.RAST.CDS.1810, Carnobacterium_maltaromaticum_S47_bc42__testmultiplegenomes.RAST.CDS.316, Carnobacterium_maltaromaticum_S47_bc42__testmultiplegenomes.RAST.CDS.1809, Carnobacterium_maltaromaticum_S47_bc42__testmultiplegenomes.RAST.CDS.1808, Carnobacterium_maltaromaticum_S47_bc42__testmultiplegenomes.RAST.CDS.1806, Carnobacterium_maltaromaticum_S47_bc42__testmultiplegenomes.RAST.CDS.1807, Carnobacterium_maltaromaticum_S47_bc42__testmultiplegenomes.RAST.CDS.1673, Carnobacterium_maltaromaticum_S47_bc42__testmultiplegenomes.RAST.CDS.552, Carnobacterium_maltaromaticum_S47_bc42__testmultiplegenomes.RAST.CDS.2194, Carnobacterium_maltaromaticum_S47_bc42__testmultiplegenomes.RAST.CDS.3387, Carnobacterium_maltaromaticum_S47_bc42__testmultiplegenomes.RAST.CDS.3388, Carnobacterium_maltaromaticum_S47_bc42__testmultiplegenomes.RAST.CDS.1803

Subsystem: Arginine and proline metabolism